A KEGG organism pathway
Organism: Papaver somniferum (opium poppy) (Eukaryotes > Plants > Eudicots > Poppy family)
Projected from a reference pathway through KEGG orthologs, so not all of it need apply to this organism.

[Reaction sequence 1]
Step 1: Pyruvate => (S)-2-Acetolactate. (S)-2-Acetolactate + CO2 <=> 2 Pyruvate (R00226, EC 2.2.1.6). Catalysed by acetolactate synthase I/II/III large subunit: 113276638, 113281531; acetolactate synthase I/III small subunit: 113314201, 113318485, 113329952.
Step 2: (S)-2-Acetolactate <=> 3-Hydroxy-3-methyl-2-oxobutanoic acid (R05071, EC 1.1.1.86). Catalysed by ketol-acid reductoisomerase: 113297034, 113297036, 113302249, 113302251.
Step 3: 3-Hydroxy-3-methyl-2-oxobutanoic acid => (R)-2,3-Dihydroxy-3-methylbutanoate. (R)-2,3-Dihydroxy-3-methylbutanoate + NADP+ <=> 3-Hydroxy-3-methyl-2-oxobutanoic acid + NADPH + H+ (R04440, EC 1.1.1.86). Catalysed by ketol-acid reductoisomerase: 113297034, 113297036, 113302249, 113302251.
* Alternative to steps 2-3: (S)-2-Acetolactate => (R)-2,3-Dihydroxy-3-methylbutanoate. (R)-2,3-Dihydroxy-3-methylbutanoate + NADP+ <=> (S)-2-Acetolactate + NADPH + H+ (R04439, EC 1.1.1.86). Catalysed by ketol-acid reductoisomerase: 113297034, 113297036, 113302249, 113302251.
Step 4: (R)-2,3-Dihydroxy-3-methylbutanoate => 3-Methyl-2-oxobutanoic acid. (R)-2,3-Dihydroxy-3-methylbutanoate <=> 3-Methyl-2-oxobutanoic acid + H2O (R04441, EC 4.2.1.9). Catalysed by dihydroxy-acid dehydratase: 113283060, 113296815.
Step 5: 3-Methyl-2-oxobutanoic acid <=> L-Valine. L-Valine + 2-Oxoglutarate <=> 3-Methyl-2-oxobutanoic acid + L-Glutamate (R01214, EC 2.6.1.42). Catalysed by branched-chain amino acid aminotransferase: 113283407, 113285924, 113286720, 113356601.
Step 6: New starting compound: 2-Oxobutanoate => (S)-2-Aceto-2-hydroxybutanoate. Pyruvate + 2-Oxobutanoate <=> (S)-2-Aceto-2-hydroxybutanoate + CO2 (R08648, EC 2.2.1.6). Catalysed by acetolactate synthase I/II/III large subunit: 113276638, 113281531; acetolactate synthase I/III small subunit: 113314201, 113318485, 113329952.
Step 7: (S)-2-Aceto-2-hydroxybutanoate <=> (R)-3-Hydroxy-3-methyl-2-oxopentanoate (R05069, EC 1.1.1.86). Catalysed by ketol-acid reductoisomerase: 113297034, 113297036, 113302249, 113302251.
Step 8: (R)-3-Hydroxy-3-methyl-2-oxopentanoate => (R)-2,3-Dihydroxy-3-methylpentanoate. (R)-2,3-Dihydroxy-3-methylpentanoate + NADP+ <=> (R)-3-Hydroxy-3-methyl-2-oxopentanoate + NADPH + H+ (R05068, EC 1.1.1.86). Catalysed by ketol-acid reductoisomerase: 113297034, 113297036, 113302249, 113302251.
Step 9: (R)-2,3-Dihydroxy-3-methylpentanoate => (S)-3-Methyl-2-oxopentanoic acid. (R)-2,3-Dihydroxy-3-methylpentanoate <=> (S)-3-Methyl-2-oxopentanoic acid + H2O (R05070, EC 4.2.1.9). Catalysed by dihydroxy-acid dehydratase: 113283060, 113296815.
Step 10: (S)-3-Methyl-2-oxopentanoic acid <=> L-Isoleucine. L-Isoleucine + 2-Oxoglutarate <=> (S)-3-Methyl-2-oxopentanoic acid + L-Glutamate (R02199, EC 2.6.1.42). Catalysed by branched-chain amino acid aminotransferase: 113283407, 113285924, 113286720, 113356601.

[Reaction sequence 2]
Step 1: L-Aspartate => 4-Phospho-L-aspartate. ATP + L-Aspartate <=> ADP + 4-Phospho-L-aspartate (R00480, EC 2.7.2.4). Catalysed by aspartate kinase: 113271586, 113281164; bifunctional aspartokinase / homoserine dehydrogenase 1: 113283419, 113356609.
Step 2: 4-Phospho-L-aspartate => L-Aspartate 4-semialdehyde. L-Aspartate 4-semialdehyde + Orthophosphate + NADP+ <=> 4-Phospho-L-aspartate + NADPH + H+ (R02291, EC 1.2.1.11). Catalysed by aspartate-semialdehyde dehydrogenase: 113286742, 113335221, 113336911.
Step 3: L-Aspartate 4-semialdehyde => (2S,4S)-4-Hydroxy-2,3,4,5-tetrahydrodipicolinate. L-Aspartate 4-semialdehyde + Pyruvate <=> (2S,4S)-4-Hydroxy-2,3,4,5-tetrahydrodipicolinate + H2O (R10147, EC 4.3.3.7). Catalysed by 4-hydroxy-tetrahydrodipicolinate synthase: 113275088, 113304708.
Step 4: (2S,4S)-4-Hydroxy-2,3,4,5-tetrahydrodipicolinate => 2,3,4,5-Tetrahydrodipicolinate. 2,3,4,5-Tetrahydrodipicolinate + NAD+ + H2O <=> (2S,4S)-4-Hydroxy-2,3,4,5-tetrahydrodipicolinate + NADH + H+ (R04198, EC 1.17.1.8). Catalysed by 4-hydroxy-tetrahydrodipicolinate reductase: 113287279, 113294950, 113313542, 113323122. Alternatively: 2,3,4,5-Tetrahydrodipicolinate + NADP+ + H2O <=> (2S,4S)-4-Hydroxy-2,3,4,5-tetrahydrodipicolinate + NADPH + H+ (R04199, EC 1.17.1.8). Catalysed by 4-hydroxy-tetrahydrodipicolinate reductase: 113287279, 113294950, 113313542, 113323122.
Step 5: 2,3,4,5-Tetrahydrodipicolinate => LL-2,6-Diaminoheptanedioate. LL-2,6-Diaminoheptanedioate + 2-Oxoglutarate <=> 2,3,4,5-Tetrahydrodipicolinate + L-Glutamate + H2O (R07613, EC 2.6.1.83). Catalysed by LL-diaminopimelate aminotransferase: 113286937, 113297874, 113326746, 113342075.
Step 6: LL-2,6-Diaminoheptanedioate <=> meso-2,6-Diaminoheptanedioate (R02735, EC 5.1.1.7). Catalysed by diaminopimelate epimerase: 113308237, 113320549.
Step 7: meso-2,6-Diaminoheptanedioate => L-Lysine. meso-2,6-Diaminoheptanedioate <=> L-Lysine + CO2 (R00451, EC 4.1.1.20). Catalysed by diaminopimelate decarboxylase: 113307582, 113322299.

[Reaction sequence 3]
Step 1: 5-Phospho-alpha-D-ribose 1-diphosphate => 1-(5-Phospho-D-ribosyl)-ATP. 1-(5-Phospho-D-ribosyl)-ATP + Diphosphate <=> ATP + 5-Phospho-alpha-D-ribose 1-diphosphate (R01071, EC 2.4.2.17). Catalysed by ATP phosphoribosyltransferase: 113287327, 113295332.
Step 2: 1-(5-Phospho-D-ribosyl)-ATP => Phosphoribosyl-AMP. 1-(5-Phospho-D-ribosyl)-ATP + H2O <=> Phosphoribosyl-AMP + Diphosphate (R04035, EC 3.6.1.31). Catalysed by phosphoribosyl-AMP cyclohydrolase / phosphoribosyl-ATP pyrophosphohydrolase: 113271416, 113281309.
Step 3: Phosphoribosyl-AMP => 5-(5-Phospho-D-ribosylaminoformimino)-1-(5-phosphoribosyl)-imidazole-4-carboxamide. Phosphoribosyl-AMP + H2O <=> 5-(5-Phospho-D-ribosylaminoformimino)-1-(5-phosphoribosyl)-imidazole-4-carboxamide (R04037, EC 3.5.4.19). Catalysed by phosphoribosyl-AMP cyclohydrolase / phosphoribosyl-ATP pyrophosphohydrolase: 113271416, 113281309.
Step 4: 5-(5-Phospho-D-ribosylaminoformimino)-1-(5-phosphoribosyl)-imidazole-4-carboxamide <=> N-(5'-Phospho-D-1'-ribulosylformimino)-5-amino-1-(5''-phospho-D-ribosyl)-4-imidazolecarboxamide (R04640, EC 5.3.1.16). Catalysed by phosphoribosylformimino-5-aminoimidazole carboxamide ribotide isomerase: 113313433, 113322068.
Step 5: N-(5'-Phospho-D-1'-ribulosylformimino)-5-amino-1-(5''-phospho-D-ribosyl)-4-imidazolecarboxamide => D-erythro-1-(Imidazol-4-yl)glycerol 3-phosphate. N-(5'-Phospho-D-1'-ribulosylformimino)-5-amino-1-(5''-phospho-D-ribosyl)-4-imidazolecarboxamide + L-Glutamine <=> D-erythro-1-(Imidazol-4-yl)glycerol 3-phosphate + 1-(5'-Phosphoribosyl)-5-amino-4-imidazolecarboxamide + L-Glutamate (R04558, EC 4.3.2.10). Catalysed by imidazole glycerol-phosphate synthase: 113318733, 113349985.
Step 6: D-erythro-1-(Imidazol-4-yl)glycerol 3-phosphate => 3-(Imidazol-4-yl)-2-oxopropyl phosphate. D-erythro-1-(Imidazol-4-yl)glycerol 3-phosphate <=> 3-(Imidazol-4-yl)-2-oxopropyl phosphate + H2O (R03457, EC 4.2.1.19). Catalysed by imidazoleglycerol-phosphate dehydratase: 113317968, 113350088.
Step 7: 3-(Imidazol-4-yl)-2-oxopropyl phosphate => L-Histidinol phosphate. L-Histidinol phosphate + 2-Oxoglutarate <=> 3-(Imidazol-4-yl)-2-oxopropyl phosphate + L-Glutamate (R03243, EC 2.6.1.9). Catalysed by histidinol-phosphate aminotransferase: 113283205, 113296976.
Step 8: L-Histidinol phosphate => L-Histidinol. L-Histidinol phosphate + H2O <=> L-Histidinol + Orthophosphate (R03013, EC 3.1.3.15). Catalysed by inositol-phosphate phosphatase / L-galactose 1-phosphate phosphatase / histidinol-phosphatase: 113308035.
Step 9: L-Histidinol => L-Histidinal. L-Histidinol + NAD+ <=> L-Histidinal + NADH + H+ (R03012, EC 1.1.1.23). Catalysed by histidinol dehydrogenase: 113312606, 113324145, 113358546.
Step 10: L-Histidinal => L-Histidine. L-Histidinal + H2O + NAD+ <=> L-Histidine + NADH + H+ (R01163, EC 1.1.1.23). Catalysed by histidinol dehydrogenase: 113312606, 113324145, 113358546.

[Reaction sequence 4 (genes listed for only part of it)]
Step 1: L-Aspartate => 4-Phospho-L-aspartate. Reaction R00480 (113271586, 113281164, 113283419, 113356609), as in step 1 of reaction sequence 2.
Step 2: 4-Phospho-L-aspartate => L-Aspartate 4-semialdehyde. Reaction R02291 (113286742, 113335221, 113336911), as in step 2 of reaction sequence 2.
Step 3: L-Aspartate 4-semialdehyde => L-Homoserine. L-Homoserine + NAD+ <=> L-Aspartate 4-semialdehyde + NADH + H+ (R01773, EC 1.1.1.3). Catalysed by homoserine dehydrogenase: 113360191; bifunctional aspartokinase / homoserine dehydrogenase 1: 113283419, 113356609. Alternatively: L-Homoserine + NADP+ <=> L-Aspartate 4-semialdehyde + NADPH + H+ (R01775, EC 1.1.1.3). Catalysed by homoserine dehydrogenase: 113360191; bifunctional aspartokinase / homoserine dehydrogenase 1: 113283419, 113356609.
Step 4: L-Homoserine => O-Succinyl-L-homoserine. Reaction R01777. No gene is listed for this step.
Step 5: O-Succinyl-L-homoserine => L-Cystathionine. O-Succinyl-L-homoserine + L-Cysteine <=> L-Cystathionine + Succinate (R03260, EC 2.5.1.48). Catalysed by cystathionine gamma-synthase: 113300382, 113318095.
Step 6: From the product of step 3: L-Homoserine => O-Phospho-L-homoserine. ATP + L-Homoserine <=> ADP + O-Phospho-L-homoserine (R01771, EC 2.7.1.39). Catalysed by homoserine kinase: 113289627, 113298935, 113299571, 113303406.
Step 7: O-Phospho-L-homoserine => L-Cystathionine. O-Phospho-L-homoserine + L-Cysteine <=> L-Cystathionine + Orthophosphate (R13363, EC 2.5.1.160). Catalysed by plant cystathionine gamma-synthase: 113300382, 113318095.
Step 8: L-Cystathionine => L-Homocysteine. L-Cystathionine + H2O <=> L-Homocysteine + Ammonia + Pyruvate (R01286, EC 4.4.1.13). Catalysed by cysteine-S-conjugate beta-lyase: 113283402, 113293997, 113295043, 113319516, 113356566.
Step 9: L-Homocysteine => L-Methionine. 5-Methyltetrahydropteroyltri-L-glutamate + L-Homocysteine <=> Tetrahydropteroyltri-L-glutamate + L-Methionine (R04405, EC 2.1.1.14). Catalysed by 5-methyltetrahydropteroyltriglutamate--homocysteine methyltransferase: 113276008, 113308795, 113313595, 113320268, 113320503.

[Reaction sequence 5]
Step 1: Phosphoenolpyruvate + D-Erythrose 4-phosphate => 2-Dehydro-3-deoxy-D-arabino-heptonate 7-phosphate. Phosphoenolpyruvate + D-Erythrose 4-phosphate + H2O <=> 2-Dehydro-3-deoxy-D-arabino-heptonate 7-phosphate + Orthophosphate (R01826, EC 2.5.1.54). Catalysed by 3-deoxy-7-phosphoheptulonate synthase: 113286767, 113321897, 113329959, 113331749, 113336014, 113347328.
Step 2: 2-Dehydro-3-deoxy-D-arabino-heptonate 7-phosphate => 3-Dehydroquinate. 2-Dehydro-3-deoxy-D-arabino-heptonate 7-phosphate <=> 3-Dehydroquinate + Orthophosphate (R03083, EC 4.2.3.4). Catalysed by 3-dehydroquinate synthase: 113288944, 113290933.
Step 3: 3-Dehydroquinate => 3-Dehydroshikimate. 3-Dehydroquinate <=> 3-Dehydroshikimate + H2O (R03084, EC 4.2.1.10). Catalysed by 3-dehydroquinate dehydratase / shikimate dehydrogenase: 113274566, 113299622, 113304247, 113325382, 113325398, 113329154.
Step 4: 3-Dehydroshikimate => Shikimate. Shikimate + NADP+ <=> 3-Dehydroshikimate + NADPH + H+ (R02413, EC 1.1.1.25). Catalysed by 3-dehydroquinate dehydratase / shikimate dehydrogenase: 113274566, 113299622, 113304247, 113325382, 113325398, 113329154.
Step 5: Shikimate => Shikimate 3-phosphate. ATP + Shikimate <=> ADP + Shikimate 3-phosphate (R02412, EC 2.7.1.71). Catalysed by shikimate kinase: 113282643, 113287023, 113347448, 113357258, 113360681.
Step 6: Shikimate 3-phosphate => 5-O-(1-Carboxyvinyl)-3-phosphoshikimate. Phosphoenolpyruvate + Shikimate 3-phosphate <=> Orthophosphate + 5-O-(1-Carboxyvinyl)-3-phosphoshikimate (R03460, EC 2.5.1.19). Catalysed by 3-phosphoshikimate 1-carboxyvinyltransferase: 113272385, 113304907, 113317662.
Step 7: 5-O-(1-Carboxyvinyl)-3-phosphoshikimate => Chorismate. 5-O-(1-Carboxyvinyl)-3-phosphoshikimate <=> Chorismate + Orthophosphate (R01714, EC 4.2.3.5). Catalysed by chorismate synthase: 113298568, 113310062.

[Reaction sequence 6]
Step 1: Chorismate => Anthranilate. Chorismate + Ammonia <=> Anthranilate + Pyruvate + H2O (R00985, EC 4.1.3.27). Catalysed by anthranilate synthase component I: 113310001, 113310798, 113320991, 113338985, 113339967; anthranilate synthase component II: 113312557, 113324528, 113330942. Alternatively: Chorismate + L-Glutamine <=> Anthranilate + Pyruvate + L-Glutamate (R00986, EC 4.1.3.27). Catalysed by anthranilate synthase component I: 113310001, 113310798, 113320991, 113338985, 113339967; anthranilate synthase component II: 113312557, 113324528, 113330942.
Step 2: Anthranilate => N-(5-Phospho-D-ribosyl)anthranilate. N-(5-Phospho-D-ribosyl)anthranilate + Diphosphate <=> Anthranilate + 5-Phospho-alpha-D-ribose 1-diphosphate (R01073, EC 2.4.2.18). Catalysed by anthranilate phosphoribosyltransferase: 113276479, 113282448.
Step 3: N-(5-Phospho-D-ribosyl)anthranilate <=> 1-(2-Carboxyphenylamino)-1-deoxy-D-ribulose 5-phosphate (R03509, EC 5.3.1.24). Catalysed by phosphoribosylanthranilate isomerase: 113283938, 113310324, 113320194, 113336154.
Step 4: 1-(2-Carboxyphenylamino)-1-deoxy-D-ribulose 5-phosphate => Indoleglycerol phosphate. 1-(2-Carboxyphenylamino)-1-deoxy-D-ribulose 5-phosphate <=> Indoleglycerol phosphate + CO2 + H2O (R03508, EC 4.1.1.48). Catalysed by indole-3-glycerol phosphate synthase: 113288220, 113301889, 113348463, 113348899.
Step 5: Indoleglycerol phosphate => L-Tryptophan. L-Serine + Indoleglycerol phosphate <=> L-Tryptophan + D-Glyceraldehyde 3-phosphate + H2O (R02722, EC 4.2.1.20). Catalysed by tryptophan synthase alpha chain: 113278123, 113318688, 113342470, 113350029, 113353083, 113360269; tryptophan synthase beta chain: 113318420, 113348705; tryptophan synthase beta chain: 113273926, 113281933, 113284019, 113336746.

[Reaction sequence 7]
Step 1: L-Glutamate => N-Acetyl-L-glutamate. Acetyl-CoA + L-Glutamate <=> CoA + N-Acetyl-L-glutamate (R00259, EC 2.3.1.1). Catalysed by glutamate N-acetyltransferase / amino-acid N-acetyltransferase: 113314286, 113343043; amino-acid N-acetyltransferase: 113286228, 113288523.
Step 2: N-Acetyl-L-glutamate => N-Acetyl-L-glutamate 5-phosphate. ATP + N-Acetyl-L-glutamate <=> ADP + N-Acetyl-L-glutamate 5-phosphate (R02649, EC 2.7.2.8). Catalysed by acetylglutamate kinase: 113297237.
Step 3: N-Acetyl-L-glutamate 5-phosphate => N-Acetyl-L-glutamate 5-semialdehyde. N-Acetyl-L-glutamate 5-semialdehyde + Orthophosphate + NADP+ <=> N-Acetyl-L-glutamate 5-phosphate + NADPH + H+ (R03443, EC 1.2.1.38). Catalysed by N-acetyl-gamma-glutamyl-phosphate reductase: 113323982, 113349748, 113357637.
Step 4: N-Acetyl-L-glutamate 5-semialdehyde => N-Acetylornithine. N-Acetylornithine + 2-Oxoglutarate <=> N-Acetyl-L-glutamate 5-semialdehyde + L-Glutamate (R02283, EC 2.6.1.11). Catalysed by acetylornithine aminotransferase: 113283107, 113296864, 113306843, 113356183.
Step 5: N-Acetylornithine => L-Ornithine. N-Acetylornithine + H2O <=> Acetate + L-Ornithine (R00669, EC 3.5.1.14, 3.5.1.16). Catalysed by acetylornithine deacetylase: 113297378; aminoacylase: 113283129, 113287071, 113289662, 113299177, 113299187. Alternatively: N-Acetylornithine + L-Glutamate <=> L-Ornithine + N-Acetyl-L-glutamate (R02282, EC 2.3.1.35). Catalysed by glutamate N-acetyltransferase / amino-acid N-acetyltransferase: 113314286, 113343043.

[Reaction sequence 8]
Step 1: Glycerone phosphate <=> D-Glyceraldehyde 3-phosphate. D-Glyceraldehyde 3-phosphate <=> Glycerone phosphate (R01015, EC 5.3.1.1). Catalysed by triosephosphate isomerase (TIM): 113288868, 113290301, 113312211, 113315762, 113322391.
Step 2: D-Glyceraldehyde 3-phosphate <=> 3-Phospho-D-glyceroyl phosphate. D-Glyceraldehyde 3-phosphate + Orthophosphate + NAD+ <=> 3-Phospho-D-glyceroyl phosphate + NADH + H+ (R01061, EC 1.2.1.12). Catalysed by glyceraldehyde 3-phosphate dehydrogenase (phosphorylating): 113276531, 113281052, 113287315, 113295260, 113298191, 113302631.
Step 3: 3-Phospho-D-glyceroyl phosphate <=> 3-Phospho-D-glycerate. ATP + 3-Phospho-D-glycerate <=> ADP + 3-Phospho-D-glyceroyl phosphate (R01512, EC 2.7.2.3). Catalysed by phosphoglycerate kinase: 113277550, 113279948, 113290047, 113298652, 113306215, 113307786, 113312405, 113313474, 113323295, 113331765, 113337816, 113343431, 113343512, 113343551.
Step 4: 3-Phospho-D-glycerate <=> 2-Phospho-D-glycerate. 2-Phospho-D-glycerate <=> 3-Phospho-D-glycerate (R01518, EC 5.4.2.11, 5.4.2.12). Catalysed by 2,3-bisphosphoglycerate-dependent phosphoglycerate mutase: 113286889, 113325889; 2,3-bisphosphoglycerate-independent phosphoglycerate mutase: 113308696, 113322372; 2,3-bisphosphoglycerate-dependent phosphoglycerate mutase: 113289458, 113296597, 113308464, 113313513, 113314039, 113320138, 113320339, 113323051, 113323596.
Step 5: 2-Phospho-D-glycerate <=> Phosphoenolpyruvate. 2-Phospho-D-glycerate <=> Phosphoenolpyruvate + H2O (R00658, EC 4.2.1.11). Catalysed by enolase 1/2/3: 113275119, 113284259, 113295199, 113298373, 113298480, 113301902, 113303002, 113304751, 113307911, 113321380.
Step 6: Phosphoenolpyruvate => Pyruvate. ATP + Pyruvate <=> ADP + Phosphoenolpyruvate (R00200, EC 2.7.1.40). Catalysed by pyruvate kinase: 113285450, 113287281, 113288461, 113294926, 113297359, 113298763, 113299652, 113302068, 113303490, 113310790, 113313555, 113313747, 113321581, 113322419, 113323885, 113342410, 113347198.

[Reaction sequence 9]
Step 1: D-Fructose 6-phosphate + D-Glyceraldehyde 3-phosphate <=> D-Erythrose 4-phosphate + D-Xylulose 5-phosphate (R01067, EC 2.2.1.1). Catalysed by transketolase: 113275213, 113304940, 113311944.
Step 2: D-Erythrose 4-phosphate + D-Fructose 6-phosphate <=> Sedoheptulose 7-phosphate + D-Glyceraldehyde 3-phosphate. Sedoheptulose 7-phosphate + D-Glyceraldehyde 3-phosphate <=> D-Erythrose 4-phosphate + D-Fructose 6-phosphate (R08575, EC 2.2.1.2). Catalysed by transaldolase: 113271400, 113281331, 113284313, 113355491.
Step 3: Sedoheptulose 7-phosphate + D-Glyceraldehyde 3-phosphate <=> D-Ribose 5-phosphate + D-Xylulose 5-phosphate (R01641, EC 2.2.1.1). Catalysed by transketolase: 113275213, 113304940, 113311944.
Step 4: D-Xylulose 5-phosphate <=> D-Ribulose 5-phosphate. D-Ribulose 5-phosphate <=> D-Xylulose 5-phosphate (R01529, EC 5.1.3.1). Catalysed by ribulose-phosphate 3-epimerase: 113276590, 113281495, 113300388, 113318794, 113359657.
Step 5: D-Ribulose 5-phosphate <=> D-Ribose 5-phosphate. D-Ribose 5-phosphate <=> D-Ribulose 5-phosphate (R01056, EC 5.3.1.6). Catalysed by ribose 5-phosphate isomerase A: 113296478, 113299021, 113318036, 113318968, 113326586, 113331456, 113339826, 113350557, 113351206, 113353465, 113354115, 113358424.

[Reaction sequence 10]
Step 1: Oxaloacetate + Acetyl-CoA => Citrate. Citrate + CoA <=> Acetyl-CoA + H2O + Oxaloacetate (R00351, EC 2.3.3.1). Catalysed by citrate synthase: 113309208, 113321492, 113346436, 113356378.
Step 2: Citrate => Isocitrate. Citrate <=> cis-Aconitate + H2O (R01325, EC 4.2.1.3). Catalysed by aconitate hydratase: 113287928, 113289016, 113291462, 113304963, 113318393, 113348578. Then: Isocitrate <=> cis-Aconitate + H2O (R01900, EC 4.2.1.3). Catalysed by aconitate hydratase: 113287928, 113289016, 113291462, 113304963, 113318393, 113348578. Alternatively: Citrate <=> Isocitrate (R01324, EC 4.2.1.3). Catalysed by aconitate hydratase: 113287928, 113289016, 113291462, 113304963, 113318393, 113348578.
Step 3: Isocitrate => 2-Oxoglutarate. Isocitrate + NADP+ <=> Oxalosuccinate + NADPH + H+ (R01899, EC 1.1.1.42). Catalysed by isocitrate dehydrogenase: 113289856, 113300069, 113309939, 113318220. Then: Oxalosuccinate <=> 2-Oxoglutarate + CO2 (R00268, EC 1.1.1.42). Catalysed by isocitrate dehydrogenase: 113289856, 113300069, 113309939, 113318220. Alternatively: Isocitrate + NADP+ <=> 2-Oxoglutarate + CO2 + NADPH + H+ (R00267, EC 1.1.1.42). Catalysed by isocitrate dehydrogenase: 113289856, 113300069, 113309939, 113318220. Alternatively: Isocitrate + NAD+ <=> 2-Oxoglutarate + CO2 + NADH + H+ (R00709, EC 1.1.1.41). Catalysed by isocitrate dehydrogenase (NAD+): 113289580, 113298350, 113309715, 113321846, 113336906, 113346798, 113356994.

[Reaction sequence 11]
Step 1: Chorismate <=> Prephenate (R01715, EC 5.4.99.5). Catalysed by chorismate mutase: 113273978, 113299889, 113300244, 113310207, 113322550.
Step 2: Prephenate => L-Arogenate. Oxaloacetate + L-Arogenate <=> L-Aspartate + Prephenate (R01731, EC 2.6.1.78). Catalysed by bifunctional aspartate aminotransferase and glutamate/aspartate-prephenate aminotransferase: 113331727, 113347486. Alternatively: L-Arogenate + 2-Oxoglutarate <=> Prephenate + L-Glutamate (R07276, EC 2.6.1.79). Catalysed by bifunctional aspartate aminotransferase and glutamate/aspartate-prephenate aminotransferase: 113331727, 113347486.
Step 3: L-Arogenate => L-Phenylalanine. L-Arogenate <=> L-Phenylalanine + H2O + CO2 (R00691, EC 4.2.1.51, 4.2.1.91). Catalysed by arogenate/prephenate dehydratase: 113272950, 113287964, 113298789, 113305132, 113305246, 113310192, 113310388, 113310843, 113310943, 113310945, 113319398, 113321572, 113321573, 113322386, 113348552, 113360360.

[Reaction sequence 12]
Step 1: 3-Phospho-D-glycerate <=> 3-Phosphonooxypyruvate. 3-Phospho-D-glycerate + NAD+ <=> 3-Phosphonooxypyruvate + NADH + H+ (R01513, EC 1.1.1.95). Catalysed by D-3-phosphoglycerate dehydrogenase / 2-oxoglutarate reductase: 113297739, 113301320, 113346715, 113356879.
Step 2: 3-Phosphonooxypyruvate <=> O-Phospho-L-serine. O-Phospho-L-serine + 2-Oxoglutarate <=> 3-Phosphonooxypyruvate + L-Glutamate (R04173, EC 2.6.1.52). Catalysed by phosphoserine aminotransferase: 113298868, 113313445.
Step 3: O-Phospho-L-serine => L-Serine. O-Phospho-L-serine + H2O <=> L-Serine + Orthophosphate (R00582, EC 3.1.3.3). Catalysed by phosphoserine phosphatase: 113271719, 113280986.

[Reaction sequence 13]
Step 1: L-Glutamate => L-Glutamyl 5-phosphate. ATP + L-Glutamate <=> ADP + L-Glutamyl 5-phosphate (R00239, EC 2.7.2.11). Catalysed by delta-1-pyrroline-5-carboxylate synthetase: 113308039, 113309744, 113310343, 113320821, 113344699.
Step 2: L-Glutamyl 5-phosphate => L-Glutamate 5-semialdehyde. L-Glutamate 5-semialdehyde + Orthophosphate + NADP+ <=> L-Glutamyl 5-phosphate + NADPH + H+ (R03313, EC 1.2.1.41). Catalysed by delta-1-pyrroline-5-carboxylate synthetase: 113308039, 113309744, 113310343, 113320821, 113344699.
Step 3: L-Glutamate 5-semialdehyde => (S)-1-Pyrroline-5-carboxylate. L-Glutamate 5-semialdehyde <=> (S)-1-Pyrroline-5-carboxylate + H2O (R03314). Non-enzymatic.
Step 4: (S)-1-Pyrroline-5-carboxylate => L-Proline. L-Proline + NADP+ <=> (S)-1-Pyrroline-5-carboxylate + NADPH + H+ (R01251, EC 1.5.1.2). Catalysed by pyrroline-5-carboxylate reductase: 113303001, 113317308, 113350141.

[Reaction sequence 14]
Step 1: Carbamoyl phosphate + L-Ornithine => L-Citrulline. Carbamoyl phosphate + L-Ornithine <=> Orthophosphate + L-Citrulline (R01398, EC 2.1.3.3). Catalysed by ornithine carbamoyltransferase: 113300230, 113336646, 113343106, 113348501.
Step 2: L-Citrulline + L-Aspartate => N-(L-Arginino)succinate. ATP + L-Citrulline + L-Aspartate <=> AMP + Diphosphate + N-(L-Arginino)succinate (R01954, EC 6.3.4.5). Catalysed by argininosuccinate synthase: 113275050, 113304656.
Step 3: N-(L-Arginino)succinate => L-Arginine + Fumarate. N-(L-Arginino)succinate <=> Fumarate + L-Arginine (R01086, EC 4.3.2.1). Catalysed by argininosuccinate lyase: 113318685, 113349722, 113357605.

[Reaction sequence 15]
Step 1: L-Serine => O-Acetyl-L-serine. L-Serine + Acetyl-CoA <=> O-Acetyl-L-serine + CoA (R00586, EC 2.3.1.30). Catalysed by serine O-acetyltransferase: 113288149, 113289586, 113295089, 113295522, 113298451, 113299373, 113302297, 113317058, 113318940, 113319603, 113358631.
Step 2: O-Acetyl-L-serine + Hydrogen sulfide => L-Cysteine. O-Acetyl-L-serine + Hydrogen sulfide <=> L-Cysteine + Acetate (R00897, EC 2.5.1.47). Catalysed by cysteine synthase: 113284643, 113284644, 113317063, 113317979, 113317991, 113318009, 113318027, 113318056, 113333015, 113347126; L-3-cyanoalanine synthase/ cysteine synthase: 113274742.

[Reaction sequence 16]
Step 1: Chorismate => Prephenate. Reaction R01715 (113273978, 113299889, 113300244, 113310207, 113322550), as in step 1 of reaction sequence 11.
Step 2: Prephenate => Phenylpyruvate. Prephenate <=> Phenylpyruvate + H2O + CO2 (R01373, EC 4.2.1.51, 4.2.1.91). Catalysed by arogenate/prephenate dehydratase: 113272950, 113287964, 113298789, 113305132, 113305246, 113310192, 113310388, 113310843, 113310943, 113310945, 113319398, 113321572, 113321573, 113322386, 113348552, 113360360.
Step 3: Phenylpyruvate => L-Phenylalanine. L-Phenylalanine + 2-Oxoglutarate <=> Phenylpyruvate + L-Glutamate (R00694, EC 2.6.1.1, 2.6.1.9). Catalysed by aspartate aminotransferase, chloroplastic: 113282685, 113355938; histidinol-phosphate aminotransferase: 113283205, 113296976; aspartate aminotransferase, cytoplasmic: 113303925, 113338059, 113348271, 113349091; aspartate aminotransferase, mitochondrial: 113297005, 113302191; bifunctional aspartate aminotransferase and glutamate/aspartate-prephenate aminotransferase: 113331727, 113347486.

[Reaction sequence 17 (genes listed for only part of it)]
Step 1: Pyruvate => (R)-2-Methylmalate. Reaction R07399. No gene is listed for this step.
Step 2: (R)-2-Methylmalate => 2-Methylmaleate. (R)-2-Methylmalate <=> 2-Methylmaleate + H2O (R03896, EC 4.2.1.35). Catalysed by 3-isopropylmalate/(R)-2-methylmalate dehydratase large subunit: 113318636, 113333669; 3-isopropylmalate/(R)-2-methylmalate dehydratase small subunit: 113348238, 113349126.
Step 3: 2-Methylmaleate => D-erythro-3-Methylmalate. 2-Methylmaleate + H2O <=> D-erythro-3-Methylmalate (R03898, EC 4.2.1.35). Catalysed by 3-isopropylmalate/(R)-2-methylmalate dehydratase large subunit: 113318636, 113333669; 3-isopropylmalate/(R)-2-methylmalate dehydratase small subunit: 113348238, 113349126.
Step 4: D-erythro-3-Methylmalate => 2-Oxobutanoate. 2-Oxobutanoate + CO2 + NADH + H+ <=> D-erythro-3-Methylmalate + NAD+ (R00994, EC 1.1.1.85). Catalysed by 3-isopropylmalate dehydrogenase: 113275641, 113277576, 113278329, 113290268.

[Further reactions]
* N-Acetyl-L-citrulline => L-Citrulline. N-Acetyl-L-citrulline + H2O <=> Acetate + L-Citrulline (R09107, EC 3.5.1.16). Catalysed by acetylornithine deacetylase: 113297378.
* L-Threonine => 2-Oxobutanoate. L-Threonine <=> 2-Oxobutanoate + Ammonia (R00996, EC 4.3.1.19). Catalysed by threonine dehydratase: 113298749, 113309864, 113310303, 113338803.
* L-Methionine => S-Adenosyl-L-methionine. Orthophosphate + Diphosphate + S-Adenosyl-L-methionine <=> ATP + L-Methionine + H2O (R00177, EC 2.5.1.6). Catalysed by S-adenosylmethionine synthetase: 113298671, 113304689, 113307622, 113309574, 113319259, 113333296, 113334825, 113338826, 113343384, 113346988.
* L-Arginine => L-Ornithine + Urea. L-Arginine + H2O <=> L-Ornithine + Urea (R00551, EC 3.5.3.1). Catalysed by arginase: 113275235, 113305926.
* O-Phospho-L-homoserine => L-Threonine. O-Phospho-L-homoserine + H2O <=> L-Threonine + Orthophosphate (R01466, EC 4.2.3.1). Catalysed by threonine synthase: 113274784, 113303185, 113347671, 113350417.
* D-Fructose 6-phosphate <=> D-Fructose 1,6-bisphosphate. ATP + D-Fructose 6-phosphate <=> ADP + D-Fructose 1,6-bisphosphate (R00756, EC 2.7.1.11). Catalysed by 6-phosphofructokinase 1: 113275949, 113277430, 113281634, 113296054, 113298009, 113317098, 113319627, 113348075, 113349294.
* D-Fructose 1,6-bisphosphate <=> D-Glyceraldehyde 3-phosphate. D-Fructose 1,6-bisphosphate <=> Glycerone phosphate + D-Glyceraldehyde 3-phosphate (R01068, EC 4.1.2.13). Catalysed by fructose-bisphosphate aldolase, class I: 113309123, 113321482, 113321923, 113322499, 113337564, 113348425, 113348940, 113349801, 113357679.
* 3-(4-Hydroxyphenyl)pyruvate => L-Tyrosine. L-Tyrosine + 2-Oxoglutarate <=> 3-(4-Hydroxyphenyl)pyruvate + L-Glutamate (R00734, EC 2.6.1.1, 2.6.1.9). Catalysed by aspartate aminotransferase, chloroplastic: 113282685, 113355938; histidinol-phosphate aminotransferase: 113283205, 113296976; aspartate aminotransferase, cytoplasmic: 113303925, 113338059, 113348271, 113349091; aspartate aminotransferase, mitochondrial: 113297005, 113302191; bifunctional aspartate aminotransferase and glutamate/aspartate-prephenate aminotransferase: 113331727, 113347486.
* L-Arogenate => L-Tyrosine. L-Arogenate + NADP+ <=> L-Tyrosine + CO2 + NADPH + H+ (R00733, EC 1.3.1.78). Catalysed by arogenate dehydrogenase (NADP+), plant: 113280966, 113289961, 113314277, 113317376, 113320481, 113323165, 113354339.
* D-Ribose 5-phosphate => 5-Phospho-alpha-D-ribose 1-diphosphate. ATP + D-Ribose 5-phosphate <=> AMP + 5-Phospho-alpha-D-ribose 1-diphosphate (R01049, EC 2.7.6.1). Catalysed by ribose-phosphate pyrophosphokinase: 113313416, 113319101, 113321441, 113322171, 113329996.
* 3-Methyl-2-oxobutanoic acid => alpha-Isopropylmalate. alpha-Isopropylmalate + CoA <=> Acetyl-CoA + 3-Methyl-2-oxobutanoic acid + H2O (R01213, EC 2.3.3.13). Catalysed by 2-isopropylmalate synthase: 113284052, 113316014.
* alpha-Isopropylmalate => (2R,3S)-3-Isopropylmalate. (2R,3S)-3-Isopropylmalate <=> alpha-Isopropylmalate (R10170, EC 4.2.1.33). Catalysed by 3-isopropylmalate/(R)-2-methylmalate dehydratase large subunit: 113318636, 113333669; 3-isopropylmalate/(R)-2-methylmalate dehydratase small subunit: 113348238, 113349126.
* (2R,3S)-3-Isopropylmalate => 4-Methyl-2-oxopentanoate. (2R,3S)-3-Isopropylmalate + NAD+ <=> 4-Methyl-2-oxopentanoate + CO2 + NADH + H+ (R10052, EC 1.1.1.85). Catalysed by 3-isopropylmalate dehydrogenase: 113275641, 113277576, 113278329, 113290268.
* L-Aspartate <=> Oxaloacetate. L-Aspartate + 2-Oxoglutarate <=> Oxaloacetate + L-Glutamate (R00355, EC 2.6.1.1). Catalysed by aspartate aminotransferase, chloroplastic: 113282685, 113355938; aspartate aminotransferase, cytoplasmic: 113303925, 113338059, 113348271, 113349091; aspartate aminotransferase, mitochondrial: 113297005, 113302191.
* L-Aspartate => L-Asparagine. ATP + L-Aspartate + L-Glutamine + H2O <=> AMP + Diphosphate + L-Asparagine + L-Glutamate (R00578, EC 6.3.5.4). Catalysed by asparagine synthase (glutamine-hydrolysing): 113277800, 113286853, 113309981, 113310290, 113324998, 113336112, 113338375.
* L-Glutamate => L-Glutamine. ATP + L-Glutamate + Ammonia <=> ADP + Orthophosphate + L-Glutamine (R00253, EC 6.3.1.2). Catalysed by glutamine synthetase: 113275336, 113282526, 113299550, 113303336, 113310554, 113317948, 113336696, 113350154, 113357290.
* L-Threonine <=> Glycine. L-Threonine <=> Glycine + Acetaldehyde (R00751, EC 4.1.2.48). Catalysed by threonine aldolase: 113318260, 113349918.
* Glycine <=> L-Serine. 5,10-Methylenetetrahydrofolate + Glycine + H2O <=> Tetrahydrofolate + L-Serine (R00945, EC 2.1.2.1). Catalysed by glycine hydroxymethyltransferase: 113271654, 113274042, 113279749, 113279750, 113280554, 113282885, 113283239, 113286604, 113286616, 113290478, 113296660, 113302650, 113310470, 113312581, 113312802, 113312834, 113321755, 113327789, 113328516, 113333776, 113339002, 113349445, 113351391, 113353136, 113356303, 113361126, 113361376, 113362255.
* L-Serine => Pyruvate. L-Serine <=> Pyruvate + Ammonia (R00220, EC 4.3.1.19). Catalysed by threonine dehydratase: 113298749, 113309864, 113310303, 113338803.
* 2-Oxoglutarate <=> L-Glutamate. L-Alanine + 2-Oxoglutarate <=> Pyruvate + L-Glutamate (R00258, EC 2.6.1.2). Catalysed by alanine transaminase: 113328156, 113328287, 113337177; glutamate--glyoxylate aminotransferase: 113287399, 113288598, 113318436.
* (S)-1-Pyrroline-5-carboxylate => L-Proline. L-Proline + NAD+ <=> (S)-1-Pyrroline-5-carboxylate + NADH + H+ (R01248, EC 1.5.1.2). Catalysed by pyrroline-5-carboxylate reductase: 113303001, 113317308, 113350141.
* O-Phospho-L-serine => L-Cysteine. O-Phospho-L-serine + Hydrogen sulfide <=> L-Cysteine + Orthophosphate (R07274, EC 2.5.1.47). Catalysed by cysteine synthase: 113284643, 113284644, 113317063, 113317979, 113317991, 113318009, 113318027, 113318056, 113333015, 113347126.
* O-Acetyl-L-serine => S-Sulfo-L-cysteine. O-Acetyl-L-serine + Thiosulfate <=> S-Sulfo-L-cysteine + Acetate (R03132, EC 2.5.1.144). Catalysed by S-sulfo-L-cysteine synthase (O-acetyl-L-serine-dependent): 113310566, 113321748.
* L-Histidinol => L-Histidine. L-Histidinol + 2 NAD+ + H2O <=> L-Histidine + 2 NADH + 2 H+ (R01158, EC 1.1.1.23). Catalysed by histidinol dehydrogenase: 113312606, 113324145, 113358546.
* L-Leucine <=> 4-Methyl-2-oxopentanoate. L-Leucine + 2-Oxoglutarate <=> 4-Methyl-2-oxopentanoate + L-Glutamate (R01090, EC 2.6.1.42). Catalysed by branched-chain amino acid aminotransferase: 113283407, 113285924, 113286720, 113356601.

[Other genes on the map]
* 113299164: glutamate synthase 1 [NADH], chloroplastic-like [K00264; EC 1.4.1.14]
* 113358466: glutamate synthase [NADH], amyloplastic-like [K00264; EC 1.4.1.14]

Name of this pathway: Biosynthesis of amino acids - Papaver somniferum (opium poppy)
KEGG pathway psom01230
Class: Pathway map

This map presents a modular architecture of the biosynthesis pathways of twenty amino acids, which may be viewed as consisting of the core part and its extensions. The core part is the KEGG module for conversion of three-carbon compounds from glyceraldehyde-3P to pyruvate, together with the pathways around serine and glycine. This KEGG module is the most conserved one in the KEGG MODULE database and is found in almost all the completely sequenced genomes. The extensions are the pathways containing the reaction modules RM001, RM033, RM032, and RM002 for biosynthesis of branched-chain amino acids (left) and basic amino acids (bottom), and the pathways for biosynthesis of histidine and aromatic amino acids (top right). It is interesting to note that the so-called essential amino acids that cannot be synthesized in human and other organisms generally appear in these extensions. Furthermore, the bottom extension of basic amino acids appears to be most divergent containing multiple pathways for lysine biosynthesis and multiple gene sets for arginine biosynthesis.

[Modules complete in this genome]
* Lysine biosynthesis, DAP aminotransferase pathway, aspartate => lysine (M00527)
* Valine/isoleucine biosynthesis, pyruvate => valine / 2-oxobutanoate => isoleucine (M00019)
* Serine biosynthesis, glycerate-3P => serine (M00020)
* Cysteine biosynthesis, serine => cysteine (M00021)
* Shikimate pathway, phosphoenolpyruvate + erythrose-4P => chorismate (M00022)
* Tryptophan biosynthesis, chorismate => tryptophan (M00023)
* Histidine biosynthesis, PRPP => histidine (M00026)
* Ornithine biosynthesis, glutamate => ornithine (M00028)
* Tyrosine biosynthesis, chorismate => arogenate => tyrosine (M00040)
* Citrate cycle, first carbon oxidation, oxaloacetate => 2-oxoglutarate (M00010)
* Glycolysis, core module involving three-carbon compounds (M00002)
* PRPP biosynthesis, ribose-5P => PRPP (M00005)
* Pentose phosphate pathway, non-oxidative phase, fructose-6P => ribose-5P (M00007)
* Proline biosynthesis, glutamate => proline (M00015)
* Methionine biosynthesis, aspartate => homoserine => methionine (M00017)
* Threonine biosynthesis, aspartate => homoserine => threonine (M00018)
* Isoleucine biosynthesis, threonine => 2-oxobutanoate => isoleucine (M00570)
* Leucine biosynthesis, 2-oxoisovalerate => 2-oxoisocaproate (M00432)
* Arginine biosynthesis, ornithine => arginine (M00844)
* Phenylalanine biosynthesis, chorismate => arogenate => phenylalanine (M00910)
